SRR9222458.asm1 (Gibbons-Lab/2021_microbiome_course_data): Cell Wall/Membrane/Envelope Metabolism
Organism: an organism or community that the file does not name
3 reactions and 3 genes.
The model file names no subsystems; reactions are grouped by the subsystem or pathway that their identifiers have in BiGG, VMH, KEGG or MetaCyc, so a group may be only a fragment of its pathway.

1. UDP-N-acetylglucosamine diphosphorylase
   N-Acetyl-D-glucosamine 1-phosphate + UTP + H+ → Diphosphate + UDP-N-acetyl-D-glucosamine  (cytosol)
   Genes: k141_99_29

2. UDP-N-acetylglucosamine 1-carboxyvinyltransferase
   Phosphoenolpyruvate + UDP-N-acetyl-D-glucosamine → Phosphate + UDP-N-acetyl-3-O-(1-carboxyvinyl)-D-glucosamine  (cytosol)
   Genes: k141_120_41

3. UDP-N-acetylglucosamine-N-acetylmuramyl-(pentapeptide)pyrophosphoryl-undecaprenol N-acetylglucosamine transferase
   Undecaprenyl-diphospho-N-acetylmuramoyl-L-alanyl-gamma-D-glutamyl-L-lysyl-D-alanyl-D-alanine + UDP-N-acetyl-D-glucosamine ⇌ Undecaprenyl-diphospho-N-acetylmuramoyl-(N-acetylglucosamine)-L-alanyl-gamma-D-glutamyl-L-lysyl-D-alanyl-D-alanine + UDP + H+  (cytosol)
   Genes: k141_99_54

Genes: k141_120_41, k141_99_29, k141_99_54